A KEGG organism pathway
Organism: Ralstonia solanacearum CFBP2957 (Prokaryotes > Bacteria > Betaproteobacteria > Ralstonia)
Genes are placed on KEGG's reference pathway by orthology. The organism may not use every step.

[Reaction sequence 1]
1) Pyruvate => (S)-2-Acetolactate. (S)-2-Acetolactate + CO2 <=> 2 Pyruvate (R00226, EC 2.2.1.6). Catalysed by acetolactate synthase I/II/III large subunit: ilvI (RCFBP_11312), ilvG (RCFBP_20077); acetolactate synthase I/III small subunit: ilvH (RCFBP_11313).
2) (S)-2-Acetolactate <=> 3-Hydroxy-3-methyl-2-oxobutanoic acid (R05071, EC 1.1.1.86). Catalysed by ketol-acid reductoisomerase: ilvC (RCFBP_11314).
3) 3-Hydroxy-3-methyl-2-oxobutanoic acid => (R)-2,3-Dihydroxy-3-methylbutanoate. (R)-2,3-Dihydroxy-3-methylbutanoate + NADP+ <=> 3-Hydroxy-3-methyl-2-oxobutanoic acid + NADPH + H+ (R04440, EC 1.1.1.86). Catalysed by ketol-acid reductoisomerase: ilvC.
* Alternative to steps 2-3: (S)-2-Acetolactate => (R)-2,3-Dihydroxy-3-methylbutanoate. (R)-2,3-Dihydroxy-3-methylbutanoate + NADP+ <=> (S)-2-Acetolactate + NADPH + H+ (R04439, EC 1.1.1.86). Catalysed by ketol-acid reductoisomerase: ilvC.
4) (R)-2,3-Dihydroxy-3-methylbutanoate => 3-Methyl-2-oxobutanoic acid. (R)-2,3-Dihydroxy-3-methylbutanoate <=> 3-Methyl-2-oxobutanoic acid + H2O (R04441, EC 4.2.1.9). Catalysed by dihydroxy-acid dehydratase: ilvD (RCFBP_11014).
5) 3-Methyl-2-oxobutanoic acid <=> L-Valine. L-Valine + 2-Oxoglutarate <=> 3-Methyl-2-oxobutanoic acid + L-Glutamate (R01214, EC 2.6.1.42). Catalysed by branched-chain amino acid aminotransferase: ilvE (RCFBP_20907).
6) New starting compound: 2-Oxobutanoate => (S)-2-Aceto-2-hydroxybutanoate. Pyruvate + 2-Oxobutanoate <=> (S)-2-Aceto-2-hydroxybutanoate + CO2 (R08648, EC 2.2.1.6). Catalysed by acetolactate synthase I/II/III large subunit: ilvI, ilvG; acetolactate synthase I/III small subunit: ilvH.
7) (S)-2-Aceto-2-hydroxybutanoate <=> (R)-3-Hydroxy-3-methyl-2-oxopentanoate (R05069, EC 1.1.1.86). Catalysed by ketol-acid reductoisomerase: ilvC.
8) (R)-3-Hydroxy-3-methyl-2-oxopentanoate => (R)-2,3-Dihydroxy-3-methylpentanoate. (R)-2,3-Dihydroxy-3-methylpentanoate + NADP+ <=> (R)-3-Hydroxy-3-methyl-2-oxopentanoate + NADPH + H+ (R05068, EC 1.1.1.86). Catalysed by ketol-acid reductoisomerase: ilvC.
9) (R)-2,3-Dihydroxy-3-methylpentanoate => (S)-3-Methyl-2-oxopentanoic acid. (R)-2,3-Dihydroxy-3-methylpentanoate <=> (S)-3-Methyl-2-oxopentanoic acid + H2O (R05070, EC 4.2.1.9). Catalysed by dihydroxy-acid dehydratase: ilvD.
10) (S)-3-Methyl-2-oxopentanoic acid <=> L-Isoleucine. L-Isoleucine + 2-Oxoglutarate <=> (S)-3-Methyl-2-oxopentanoic acid + L-Glutamate (R02199, EC 2.6.1.42). Catalysed by branched-chain amino acid aminotransferase: ilvE.

[Reaction sequence 2]
1) L-Aspartate => 4-Phospho-L-aspartate. ATP + L-Aspartate <=> ADP + 4-Phospho-L-aspartate (R00480, EC 2.7.2.4). Catalysed by aspartate kinase: lysC (RCFBP_20262).
2) 4-Phospho-L-aspartate => L-Aspartate 4-semialdehyde. L-Aspartate 4-semialdehyde + Orthophosphate + NADP+ <=> 4-Phospho-L-aspartate + NADPH + H+ (R02291, EC 1.2.1.11). Catalysed by aspartate-semialdehyde dehydrogenase: asd (RCFBP_11399).
3) L-Aspartate 4-semialdehyde => (2S,4S)-4-Hydroxy-2,3,4,5-tetrahydrodipicolinate. L-Aspartate 4-semialdehyde + Pyruvate <=> (2S,4S)-4-Hydroxy-2,3,4,5-tetrahydrodipicolinate + H2O (R10147, EC 4.3.3.7). Catalysed by 4-hydroxy-tetrahydrodipicolinate synthase: dapA (RCFBP_10753), dapA (RCFBP_10897), dapA (RCFBP_20289), dapA (RCFBP_20751).
4) (2S,4S)-4-Hydroxy-2,3,4,5-tetrahydrodipicolinate => 2,3,4,5-Tetrahydrodipicolinate. 2,3,4,5-Tetrahydrodipicolinate + NAD+ + H2O <=> (2S,4S)-4-Hydroxy-2,3,4,5-tetrahydrodipicolinate + NADH + H+ (R04198, EC 1.17.1.8). Catalysed by 4-hydroxy-tetrahydrodipicolinate reductase: dapB (RCFBP_10705). Alternatively: 2,3,4,5-Tetrahydrodipicolinate + NADP+ + H2O <=> (2S,4S)-4-Hydroxy-2,3,4,5-tetrahydrodipicolinate + NADPH + H+ (R04199, EC 1.17.1.8). Catalysed by 4-hydroxy-tetrahydrodipicolinate reductase: dapB.
5) 2,3,4,5-Tetrahydrodipicolinate => N-Succinyl-2-L-amino-6-oxoheptanedioate. Succinyl-CoA + 2,3,4,5-Tetrahydrodipicolinate + H2O <=> CoA + N-Succinyl-2-L-amino-6-oxoheptanedioate (R04365, EC 2.3.1.117). Catalysed by 2,3,4,5-tetrahydropyridine-2,6-dicarboxylate N-succinyltransferase: dapD (RCFBP_20041).
6) N-Succinyl-2-L-amino-6-oxoheptanedioate => N-Succinyl-LL-2,6-diaminoheptanedioate. N-Succinyl-LL-2,6-diaminoheptanedioate + 2-Oxoglutarate <=> N-Succinyl-2-L-amino-6-oxoheptanedioate + L-Glutamate (R04475, EC 2.6.1.17). Catalysed by acetylornithine/N-succinyldiaminopimelate aminotransferase: argD (RCFBP_10991); N-succinyldiaminopimelate aminotransferase: RCFBP_20040.
7) N-Succinyl-LL-2,6-diaminoheptanedioate => LL-2,6-Diaminoheptanedioate. N-Succinyl-LL-2,6-diaminoheptanedioate + H2O <=> Succinate + LL-2,6-Diaminoheptanedioate (R02734, EC 3.5.1.18). Catalysed by succinyl-diaminopimelate desuccinylase: dapE (RCFBP_20044).
8) LL-2,6-Diaminoheptanedioate <=> meso-2,6-Diaminoheptanedioate (R02735, EC 5.1.1.7). Catalysed by diaminopimelate epimerase: dapF (RCFBP_21316).
9) meso-2,6-Diaminoheptanedioate => L-Lysine. meso-2,6-Diaminoheptanedioate <=> L-Lysine + CO2 (R00451, EC 4.1.1.20). Catalysed by diaminopimelate decarboxylase: lysA (RCFBP_10471).

[Reaction sequence 3]
1) Phosphoenolpyruvate + D-Erythrose 4-phosphate => 2-Dehydro-3-deoxy-D-arabino-heptonate 7-phosphate. Phosphoenolpyruvate + D-Erythrose 4-phosphate + H2O <=> 2-Dehydro-3-deoxy-D-arabino-heptonate 7-phosphate + Orthophosphate (R01826, EC 2.5.1.54). Catalysed by 3-deoxy-7-phosphoheptulonate synthase: aroG (RCFBP_10787), aroG (RCFBP_20673).
2) 2-Dehydro-3-deoxy-D-arabino-heptonate 7-phosphate => 3-Dehydroquinate. 2-Dehydro-3-deoxy-D-arabino-heptonate 7-phosphate <=> 3-Dehydroquinate + Orthophosphate (R03083, EC 4.2.3.4). Catalysed by 3-dehydroquinate synthase: aroB (RCFBP_10481).
3) 3-Dehydroquinate => 3-Dehydroshikimate. 3-Dehydroquinate <=> 3-Dehydroshikimate + H2O (R03084, EC 4.2.1.10). Catalysed by 3-dehydroquinate dehydratase II: aroQ (RCFBP_10676).
4) 3-Dehydroshikimate => Shikimate. Shikimate + NADP+ <=> 3-Dehydroshikimate + NADPH + H+ (R02413, EC 1.1.1.25). Catalysed by shikimate dehydrogenase: aroE (RCFBP_10684).
5) Shikimate => Shikimate 3-phosphate. ATP + Shikimate <=> ADP + Shikimate 3-phosphate (R02412, EC 2.7.1.71). Catalysed by shikimate kinase: aroK (RCFBP_10480).
6) Shikimate 3-phosphate => 5-O-(1-Carboxyvinyl)-3-phosphoshikimate. Phosphoenolpyruvate + Shikimate 3-phosphate <=> Orthophosphate + 5-O-(1-Carboxyvinyl)-3-phosphoshikimate (R03460, EC 2.5.1.19). Catalysed by 3-phosphoshikimate 1-carboxyvinyltransferase: aroA (RCFBP_20574).
7) 5-O-(1-Carboxyvinyl)-3-phosphoshikimate => Chorismate. 5-O-(1-Carboxyvinyl)-3-phosphoshikimate <=> Chorismate + Orthophosphate (R01714, EC 4.2.3.5). Catalysed by chorismate synthase: aroC (RCFBP_11562).

[Reaction sequence 4 (genes listed for only part of it)]
1) 5-Phospho-alpha-D-ribose 1-diphosphate => 1-(5-Phospho-D-ribosyl)-ATP. 1-(5-Phospho-D-ribosyl)-ATP + Diphosphate <=> ATP + 5-Phospho-alpha-D-ribose 1-diphosphate (R01071, EC 2.4.2.17). Catalysed by ATP phosphoribosyltransferase: hisG (RCFBP_10498); ATP phosphoribosyltransferase regulatory subunit: hisZ (RCFBP_20208).
2) 1-(5-Phospho-D-ribosyl)-ATP => Phosphoribosyl-AMP. 1-(5-Phospho-D-ribosyl)-ATP + H2O <=> Phosphoribosyl-AMP + Diphosphate (R04035, EC 3.6.1.31). Catalysed by phosphoribosyl-ATP pyrophosphohydrolase: hisE (RCFBP_10507).
3) Phosphoribosyl-AMP => 5-(5-Phospho-D-ribosylaminoformimino)-1-(5-phosphoribosyl)-imidazole-4-carboxamide. Phosphoribosyl-AMP + H2O <=> 5-(5-Phospho-D-ribosylaminoformimino)-1-(5-phosphoribosyl)-imidazole-4-carboxamide (R04037, EC 3.5.4.19). Catalysed by phosphoribosyl-AMP cyclohydrolase: hisI (RCFBP_10506).
4) 5-(5-Phospho-D-ribosylaminoformimino)-1-(5-phosphoribosyl)-imidazole-4-carboxamide <=> N-(5'-Phospho-D-1'-ribulosylformimino)-5-amino-1-(5''-phospho-D-ribosyl)-4-imidazolecarboxamide (R04640, EC 5.3.1.16). Catalysed by phosphoribosylformimino-5-aminoimidazole carboxamide ribotide isomerase: hisA (RCFBP_10504).
5) N-(5'-Phospho-D-1'-ribulosylformimino)-5-amino-1-(5''-phospho-D-ribosyl)-4-imidazolecarboxamide => D-erythro-1-(Imidazol-4-yl)glycerol 3-phosphate. N-(5'-Phospho-D-1'-ribulosylformimino)-5-amino-1-(5''-phospho-D-ribosyl)-4-imidazolecarboxamide + L-Glutamine <=> D-erythro-1-(Imidazol-4-yl)glycerol 3-phosphate + 1-(5'-Phosphoribosyl)-5-amino-4-imidazolecarboxamide + L-Glutamate (R04558, EC 4.3.2.10). Catalysed by imidazole glycerol-phosphate synthase subunit HisF: hisF (RCFBP_10505); imidazole glycerol-phosphate synthase subunit HisH: hisH (RCFBP_10503).
6) D-erythro-1-(Imidazol-4-yl)glycerol 3-phosphate => 3-(Imidazol-4-yl)-2-oxopropyl phosphate. D-erythro-1-(Imidazol-4-yl)glycerol 3-phosphate <=> 3-(Imidazol-4-yl)-2-oxopropyl phosphate + H2O (R03457, EC 4.2.1.19). Catalysed by imidazoleglycerol-phosphate dehydratase: hisB (RCFBP_10501).
7) 3-(Imidazol-4-yl)-2-oxopropyl phosphate => L-Histidinol phosphate. L-Histidinol phosphate + 2-Oxoglutarate <=> 3-(Imidazol-4-yl)-2-oxopropyl phosphate + L-Glutamate (R03243, EC 2.6.1.9). Catalysed by histidinol-phosphate aminotransferase: hisC (RCFBP_10500), hisC (RCFBP_20576).
8) L-Histidinol phosphate => L-Histidinol. Reaction R03013. No gene is listed for this step.
9) L-Histidinol => L-Histidinal. L-Histidinol + NAD+ <=> L-Histidinal + NADH + H+ (R03012, EC 1.1.1.23). Catalysed by histidinol dehydrogenase: hisD (RCFBP_10499).
10) L-Histidinal => L-Histidine. L-Histidinal + H2O + NAD+ <=> L-Histidine + NADH + H+ (R01163, EC 1.1.1.23). Catalysed by histidinol dehydrogenase: hisD.

[Reaction sequence 5]
1) Chorismate => Anthranilate. Chorismate + Ammonia <=> Anthranilate + Pyruvate + H2O (R00985, EC 4.1.3.27). Catalysed by anthranilate synthase component I: trpE (RCFBP_10576); anthranilate synthase component II: trpG (RCFBP_10575). Alternatively: Chorismate + L-Glutamine <=> Anthranilate + Pyruvate + L-Glutamate (R00986, EC 4.1.3.27). Catalysed by anthranilate synthase component I: trpE; anthranilate synthase component II: trpG.
2) Anthranilate => N-(5-Phospho-D-ribosyl)anthranilate. N-(5-Phospho-D-ribosyl)anthranilate + Diphosphate <=> Anthranilate + 5-Phospho-alpha-D-ribose 1-diphosphate (R01073, EC 2.4.2.18). Catalysed by anthranilate phosphoribosyltransferase: trpD (RCFBP_10573).
3) N-(5-Phospho-D-ribosyl)anthranilate <=> 1-(2-Carboxyphenylamino)-1-deoxy-D-ribulose 5-phosphate (R03509, EC 5.3.1.24). Catalysed by phosphoribosylanthranilate isomerase: trpF (RCFBP_11402).
4) 1-(2-Carboxyphenylamino)-1-deoxy-D-ribulose 5-phosphate => Indoleglycerol phosphate. 1-(2-Carboxyphenylamino)-1-deoxy-D-ribulose 5-phosphate <=> Indoleglycerol phosphate + CO2 + H2O (R03508, EC 4.1.1.48). Catalysed by indole-3-glycerol phosphate synthase: trpC (RCFBP_10572).
5) Indoleglycerol phosphate => L-Tryptophan. L-Serine + Indoleglycerol phosphate <=> L-Tryptophan + D-Glyceraldehyde 3-phosphate + H2O (R02722, EC 4.2.1.20). Catalysed by tryptophan synthase alpha chain: trpA (RCFBP_11405); tryptophan synthase beta chain: trpB (RCFBP_11403).

[Reaction sequence 6]
1) L-Glutamate => N-Acetyl-L-glutamate. Acetyl-CoA + L-Glutamate <=> CoA + N-Acetyl-L-glutamate (R00259, EC 2.3.1.1). Catalysed by glutamate N-acetyltransferase / amino-acid N-acetyltransferase: argJ (RCFBP_10627); amino-acid N-acetyltransferase: argA (RCFBP_20179).
2) N-Acetyl-L-glutamate => N-Acetyl-L-glutamate 5-phosphate. ATP + N-Acetyl-L-glutamate <=> ADP + N-Acetyl-L-glutamate 5-phosphate (R02649, EC 2.7.2.8). Catalysed by acetylglutamate kinase: argB (RCFBP_21412).
3) N-Acetyl-L-glutamate 5-phosphate => N-Acetyl-L-glutamate 5-semialdehyde. N-Acetyl-L-glutamate 5-semialdehyde + Orthophosphate + NADP+ <=> N-Acetyl-L-glutamate 5-phosphate + NADPH + H+ (R03443, EC 1.2.1.38). Catalysed by N-acetyl-gamma-glutamyl-phosphate reductase: argC (RCFBP_21311).
4) N-Acetyl-L-glutamate 5-semialdehyde => N-Acetylornithine. N-Acetylornithine + 2-Oxoglutarate <=> N-Acetyl-L-glutamate 5-semialdehyde + L-Glutamate (R02283, EC 2.6.1.11). Catalysed by acetylornithine/N-succinyldiaminopimelate aminotransferase: argD.
5) N-Acetylornithine => L-Ornithine. N-Acetylornithine + H2O <=> Acetate + L-Ornithine (R00669, EC 3.5.1.16). Catalysed by acetylornithine deacetylase: argE (RCFBP_10594), argE (RCFBP_11650). Alternatively: N-Acetylornithine + L-Glutamate <=> L-Ornithine + N-Acetyl-L-glutamate (R02282, EC 2.3.1.35). Catalysed by glutamate N-acetyltransferase / amino-acid N-acetyltransferase: argJ.

[Reaction sequence 7]
1) Glycerone phosphate <=> D-Glyceraldehyde 3-phosphate. D-Glyceraldehyde 3-phosphate <=> Glycerone phosphate (R01015, EC 5.3.1.1). Catalysed by triosephosphate isomerase (TIM): tpiA (RCFBP_11324).
2) D-Glyceraldehyde 3-phosphate <=> 3-Phospho-D-glyceroyl phosphate. D-Glyceraldehyde 3-phosphate + Orthophosphate + NAD+ <=> 3-Phospho-D-glyceroyl phosphate + NADH + H+ (R01061, EC 1.2.1.12). Catalysed by glyceraldehyde 3-phosphate dehydrogenase (phosphorylating): gapA (RCFBP_10700).
3) 3-Phospho-D-glyceroyl phosphate <=> 3-Phospho-D-glycerate. ATP + 3-Phospho-D-glycerate <=> ADP + 3-Phospho-D-glyceroyl phosphate (R01512, EC 2.7.2.3). Catalysed by phosphoglycerate kinase: pgk (RCFBP_20903).
4) 3-Phospho-D-glycerate <=> 2-Phospho-D-glycerate. 2-Phospho-D-glycerate <=> 3-Phospho-D-glycerate (R01518, EC 5.4.2.11). Catalysed by 2,3-bisphosphoglycerate-dependent phosphoglycerate mutase: gpmA (RCFBP_21134); 2,3-bisphosphoglycerate-dependent phosphoglycerate mutase: RCFBP_20983.
5) 2-Phospho-D-glycerate <=> Phosphoenolpyruvate. 2-Phospho-D-glycerate <=> Phosphoenolpyruvate + H2O (R00658, EC 4.2.1.11). Catalysed by enolase 1/2/3: eno (RCFBP_20305).
6) Phosphoenolpyruvate => Pyruvate. ATP + Pyruvate <=> ADP + Phosphoenolpyruvate (R00200, EC 2.7.1.40). Catalysed by pyruvate kinase: ttuE (RCFBP_10194), pykA (RCFBP_20902).

[Reaction sequence 8]
1) L-Aspartate => 4-Phospho-L-aspartate. Reaction R00480 (lysC), as in step 1 of reaction sequence 2.
2) 4-Phospho-L-aspartate => L-Aspartate 4-semialdehyde. Reaction R02291 (asd), as in step 2 of reaction sequence 2.
3) L-Aspartate 4-semialdehyde => L-Homoserine. L-Homoserine + NAD+ <=> L-Aspartate 4-semialdehyde + NADH + H+ (R01773, EC 1.1.1.3). Catalysed by homoserine dehydrogenase: hom (RCFBP_20099). Alternatively: L-Homoserine + NADP+ <=> L-Aspartate 4-semialdehyde + NADPH + H+ (R01775, EC 1.1.1.3). Catalysed by homoserine dehydrogenase: hom.
4) L-Homoserine => O-Phospho-L-homoserine. ATP + L-Homoserine <=> ADP + O-Phospho-L-homoserine (R01771, EC 2.7.1.39). Catalysed by homoserine kinase type II: thrB (RCFBP_11159).
5) O-Phospho-L-homoserine => L-Threonine. O-Phospho-L-homoserine + H2O <=> L-Threonine + Orthophosphate (R01466, EC 4.2.3.1). Catalysed by threonine synthase: thrC (RCFBP_20098).

[Reaction sequence 9]
1) D-Fructose 6-phosphate + D-Glyceraldehyde 3-phosphate <=> D-Erythrose 4-phosphate + D-Xylulose 5-phosphate (R01067, EC 2.2.1.1). Catalysed by transketolase: tktA (RCFBP_10699).
2) D-Erythrose 4-phosphate + D-Fructose 6-phosphate <=> Sedoheptulose 7-phosphate + D-Glyceraldehyde 3-phosphate. Sedoheptulose 7-phosphate + D-Glyceraldehyde 3-phosphate <=> D-Erythrose 4-phosphate + D-Fructose 6-phosphate (R08575, EC 2.2.1.2). Catalysed by transaldolase: tal (RCFBP_20202).
3) Sedoheptulose 7-phosphate + D-Glyceraldehyde 3-phosphate <=> D-Ribose 5-phosphate + D-Xylulose 5-phosphate (R01641, EC 2.2.1.1). Catalysed by transketolase: tktA.
4) D-Xylulose 5-phosphate <=> D-Ribulose 5-phosphate. D-Ribulose 5-phosphate <=> D-Xylulose 5-phosphate (R01529, EC 5.1.3.1). Catalysed by ribulose-phosphate 3-epimerase: rpe (RCFBP_10578).
5) D-Ribulose 5-phosphate <=> D-Ribose 5-phosphate. D-Ribose 5-phosphate <=> D-Ribulose 5-phosphate (R01056, EC 5.3.1.6). Catalysed by ribose 5-phosphate isomerase A: rpiA (RCFBP_20201).

[Reaction sequence 10]
1) 3-Phospho-D-glycerate <=> 3-Phosphonooxypyruvate. 3-Phospho-D-glycerate + NAD+ <=> 3-Phosphonooxypyruvate + NADH + H+ (R01513, EC 1.1.1.95). Catalysed by D-3-phosphoglycerate dehydrogenase / 2-oxoglutarate reductase: serA (RCFBP_21431).
2) 3-Phosphonooxypyruvate <=> O-Phospho-L-serine. O-Phospho-L-serine + 2-Oxoglutarate <=> 3-Phosphonooxypyruvate + L-Glutamate (R04173, EC 2.6.1.52). Catalysed by phosphoserine aminotransferase: serC (RCFBP_20578).
3) O-Phospho-L-serine => L-Serine. O-Phospho-L-serine + H2O <=> L-Serine + Orthophosphate (R00582, EC 3.1.3.3). Catalysed by phosphoserine phosphatase: serB (RCFBP_11649).

[Reaction sequence 11]
1) Chorismate <=> Prephenate (R01715, EC 5.4.99.5). Catalysed by chorismate mutase / prephenate dehydratase: pheA (RCFBP_20577).
2) Prephenate => Phenylpyruvate. Prephenate <=> Phenylpyruvate + H2O + CO2 (R01373, EC 4.2.1.51, 4.2.1.91). Catalysed by cyclohexadienyl dehydratase: pheC (RCFBP_10886); chorismate mutase / prephenate dehydratase: pheA.
3) Phenylpyruvate => L-Phenylalanine. L-Phenylalanine + 2-Oxoglutarate <=> Phenylpyruvate + L-Glutamate (R00694, EC 2.6.1.57, 2.6.1.9). Catalysed by histidinol-phosphate aminotransferase: hisC; aromatic-amino-acid transaminase: aspC (RCFBP_20470).

[Reaction sequence 12]
1) Chorismate => Prephenate. Reaction R01715 (pheA), as in step 1 of reaction sequence 11.
2) Prephenate => 3-(4-Hydroxyphenyl)pyruvate. Prephenate + NAD+ <=> 3-(4-Hydroxyphenyl)pyruvate + CO2 + NADH + H+ (R01728, EC 1.3.1.12). Catalysed by prephenate dehydrogenase: tyrA (RCFBP_20575).
3) 3-(4-Hydroxyphenyl)pyruvate => L-Tyrosine. L-Tyrosine + 2-Oxoglutarate <=> 3-(4-Hydroxyphenyl)pyruvate + L-Glutamate (R00734, EC 2.6.1.57, 2.6.1.9). Catalysed by histidinol-phosphate aminotransferase: hisC; aromatic-amino-acid transaminase: aspC.

[Reaction sequence 13]
1) Oxaloacetate + Acetyl-CoA => Citrate. Citrate + CoA <=> Acetyl-CoA + H2O + Oxaloacetate (R00351, EC 2.3.3.1, 2.3.3.5). Catalysed by citrate synthase: gltA (RCFBP_11394); 2-methylcitrate synthase: prpC (RCFBP_11384).
2) Citrate => Isocitrate. Citrate <=> cis-Aconitate + H2O (R01325, EC 4.2.1.3). Catalysed by aconitate hydratase: acnA (RCFBP_11381), acnA (RCFBP_20809). Then: Isocitrate <=> cis-Aconitate + H2O (R01900, EC 4.2.1.3). Catalysed by aconitate hydratase: acnA. Alternatively: Citrate <=> Isocitrate (R01324, EC 4.2.1.3). Catalysed by aconitate hydratase: acnA.
3) Isocitrate => 2-Oxoglutarate. Isocitrate + NADP+ <=> Oxalosuccinate + NADPH + H+ (R01899, EC 1.1.1.42). Catalysed by isocitrate dehydrogenase: icd (RCFBP_10910). Then: Oxalosuccinate <=> 2-Oxoglutarate + CO2 (R00268, EC 1.1.1.42). Catalysed by isocitrate dehydrogenase: icd. Alternatively: Isocitrate + NADP+ <=> 2-Oxoglutarate + CO2 + NADPH + H+ (R00267, EC 1.1.1.42). Catalysed by isocitrate dehydrogenase: icd.

[Reaction sequence 14]
1) L-Glutamate => L-Glutamyl 5-phosphate. ATP + L-Glutamate <=> ADP + L-Glutamyl 5-phosphate (R00239, EC 2.7.2.11). Catalysed by glutamate 5-kinase: proB (RCFBP_10641).
2) L-Glutamyl 5-phosphate => L-Glutamate 5-semialdehyde. L-Glutamate 5-semialdehyde + Orthophosphate + NADP+ <=> L-Glutamyl 5-phosphate + NADPH + H+ (R03313, EC 1.2.1.41). Catalysed by glutamate-5-semialdehyde dehydrogenase: proA (RCFBP_10709).
3) L-Glutamate 5-semialdehyde => (S)-1-Pyrroline-5-carboxylate. L-Glutamate 5-semialdehyde <=> (S)-1-Pyrroline-5-carboxylate + H2O (R03314). Non-enzymatic.
4) (S)-1-Pyrroline-5-carboxylate => L-Proline. L-Proline + NADP+ <=> (S)-1-Pyrroline-5-carboxylate + NADPH + H+ (R01251, EC 1.5.1.2). Catalysed by pyrroline-5-carboxylate reductase: proC (RCFBP_10763).

[Reaction sequence 15]
1) Carbamoyl phosphate + L-Ornithine => L-Citrulline. Carbamoyl phosphate + L-Ornithine <=> Orthophosphate + L-Citrulline (R01398, EC 2.1.3.3). Catalysed by ornithine carbamoyltransferase: argF (RCFBP_10844).
2) L-Citrulline + L-Aspartate => N-(L-Arginino)succinate. ATP + L-Citrulline + L-Aspartate <=> AMP + Diphosphate + N-(L-Arginino)succinate (R01954, EC 6.3.4.5). Catalysed by argininosuccinate synthase: argG (RCFBP_10845).
3) N-(L-Arginino)succinate => L-Arginine + Fumarate. N-(L-Arginino)succinate <=> Fumarate + L-Arginine (R01086, EC 4.3.2.1). Catalysed by argininosuccinate lyase: argH (RCFBP_11067).

[Reaction sequence 16 (genes listed for only part of it)]
1) L-Aspartate => 4-Phospho-L-aspartate. Reaction R00480 (lysC), as in step 1 of reaction sequence 2.
2) 4-Phospho-L-aspartate => L-Aspartate 4-semialdehyde. Reaction R02291 (asd), as in step 2 of reaction sequence 2.
3) L-Aspartate 4-semialdehyde => L-Homoserine. Reaction R01773 (hom), as in step 3 of reaction sequence 8. Alternatively: Reaction R01775 (hom), as in step 3 of reaction sequence 8.
4) L-Homoserine => O-Succinyl-L-homoserine. Succinyl-CoA + L-Homoserine <=> CoA + O-Succinyl-L-homoserine (R01777, EC 2.3.1.46). Catalysed by homoserine O-acetyltransferase/O-succinyltransferase: metX (RCFBP_21418).
5) O-Succinyl-L-homoserine => L-Cystathionine. Reaction R03260. No gene is listed for this step.
6) From the product of step 3: L-Homoserine => O-Phospho-L-homoserine. Reaction R01771 (thrB), as in step 4 of reaction sequence 8.
7) O-Phospho-L-homoserine => L-Cystathionine. Reaction R13363. No gene is listed for this step.
8) L-Cystathionine => L-Homocysteine. L-Cystathionine + H2O <=> L-Homocysteine + Ammonia + Pyruvate (R01286, EC 4.4.1.13). Catalysed by cysteine-S-conjugate beta-lyase: metC (RCFBP_11647), RCFBP_11845.
9) L-Homocysteine => L-Methionine. 5-Methyltetrahydrofolate + L-Homocysteine <=> Tetrahydrofolate + L-Methionine (R00946, EC 2.1.1.13). Catalysed by 5-methyltetrahydrofolate--homocysteine methyltransferase: metHa (RCFBP_21197), metHb (RCFBP_21198).

[Reaction sequence 17 (genes listed for only part of it)]
1) Pyruvate => (R)-2-Methylmalate. Reaction R07399. No gene is listed for this step.
2) (R)-2-Methylmalate => 2-Methylmaleate. (R)-2-Methylmalate <=> 2-Methylmaleate + H2O (R03896, EC 4.2.1.35). Catalysed by 3-isopropylmalate/(R)-2-methylmalate dehydratase large subunit: leuC (RCFBP_11395); 3-isopropylmalate/(R)-2-methylmalate dehydratase small subunit: leuD (RCFBP_11396).
3) 2-Methylmaleate => D-erythro-3-Methylmalate. 2-Methylmaleate + H2O <=> D-erythro-3-Methylmalate (R03898, EC 4.2.1.35). Catalysed by 3-isopropylmalate/(R)-2-methylmalate dehydratase large subunit: leuC; 3-isopropylmalate/(R)-2-methylmalate dehydratase small subunit: leuD.
4) D-erythro-3-Methylmalate => 2-Oxobutanoate. 2-Oxobutanoate + CO2 + NADH + H+ <=> D-erythro-3-Methylmalate + NAD+ (R00994, EC 1.1.1.85). Catalysed by 3-isopropylmalate dehydrogenase: leuB (RCFBP_11397).

[Further reactions]
* N-Acetyl-L-citrulline => L-Citrulline. N-Acetyl-L-citrulline + H2O <=> Acetate + L-Citrulline (R09107, EC 3.5.1.16). Catalysed by acetylornithine deacetylase: argE.
* L-Threonine => 2-Oxobutanoate. L-Threonine <=> 2-Oxobutanoate + Ammonia (R00996, EC 4.3.1.19). Catalysed by threonine dehydratase: RCFBP_20520, ilvA (RCFBP_21034).
* L-Methionine => S-Adenosyl-L-methionine. Orthophosphate + Diphosphate + S-Adenosyl-L-methionine <=> ATP + L-Methionine + H2O (R00177, EC 2.5.1.6). Catalysed by S-adenosylmethionine synthetase: metK (RCFBP_21319).
* S-Adenosyl-L-homocysteine => S-Ribosyl-L-homocysteine. S-Adenosyl-L-homocysteine + H2O <=> S-Ribosyl-L-homocysteine + Adenine (R00194, EC 3.2.2.9). Catalysed by adenosylhomocysteine nucleosidase: mtnN (RCFBP_10087).
* L-Arginine => L-Ornithine + Urea. L-Arginine + H2O <=> L-Ornithine + Urea (R00551, EC 3.5.3.1). Catalysed by arginase: rocF (RCFBP_21298).
* D-Fructose 1,6-bisphosphate <=> D-Glyceraldehyde 3-phosphate. D-Fructose 1,6-bisphosphate <=> Glycerone phosphate + D-Glyceraldehyde 3-phosphate (R01068, EC 4.1.2.13). Catalysed by fructose-bisphosphate aldolase, class II: fbaA (RCFBP_20901).
* Prephenate => L-Arogenate. Oxaloacetate + L-Arogenate <=> L-Aspartate + Prephenate (R01731, EC 2.6.1.57). Catalysed by aromatic-amino-acid transaminase: aspC.
* L-Arogenate => L-Phenylalanine. L-Arogenate <=> L-Phenylalanine + H2O + CO2 (R00691, EC 4.2.1.51, 4.2.1.91). Catalysed by cyclohexadienyl dehydratase: pheC; chorismate mutase / prephenate dehydratase: pheA.
* L-Serine => O-Acetyl-L-serine. L-Serine + Acetyl-CoA <=> O-Acetyl-L-serine + CoA (R00586, EC 2.3.1.30). Catalysed by serine O-acetyltransferase: cysE (RCFBP_20271).
* D-Ribose 5-phosphate => 5-Phospho-alpha-D-ribose 1-diphosphate. ATP + D-Ribose 5-phosphate <=> AMP + 5-Phospho-alpha-D-ribose 1-diphosphate (R01049, EC 2.7.6.1). Catalysed by ribose-phosphate pyrophosphokinase: prs (RCFBP_21093).
* 3-Methyl-2-oxobutanoic acid => alpha-Isopropylmalate. alpha-Isopropylmalate + CoA <=> Acetyl-CoA + 3-Methyl-2-oxobutanoic acid + H2O (R01213, EC 2.3.3.13). Catalysed by 2-isopropylmalate synthase: leuA (RCFBP_11317).
* alpha-Isopropylmalate => (2R,3S)-3-Isopropylmalate. (2R,3S)-3-Isopropylmalate <=> alpha-Isopropylmalate (R10170, EC 4.2.1.33). Catalysed by 3-isopropylmalate/(R)-2-methylmalate dehydratase large subunit: leuC; 3-isopropylmalate/(R)-2-methylmalate dehydratase small subunit: leuD.
* (2R,3S)-3-Isopropylmalate => 4-Methyl-2-oxopentanoate. (2R,3S)-3-Isopropylmalate + NAD+ <=> 4-Methyl-2-oxopentanoate + CO2 + NADH + H+ (R10052, EC 1.1.1.85). Catalysed by 3-isopropylmalate dehydrogenase: leuB.
* L-Glutamine => L-Glutamate. 2 L-Glutamate + NADP+ <=> L-Glutamine + 2-Oxoglutarate + NADPH + H+ (R00114, EC 1.4.1.13). Catalysed by glutamate synthase (NADPH) large chain: gltB (RCFBP_10485); glutamate synthase (NADPH) small chain: gltD (RCFBP_10486).
* L-Threonine <=> Glycine. L-Threonine <=> Glycine + Acetaldehyde (R00751, EC 4.1.2.48). Catalysed by threonine aldolase: ltaA (RCFBP_20607), ltaA (RCFBP_21062).
* Glycine <=> L-Serine. 5,10-Methylenetetrahydrofolate + Glycine + H2O <=> Tetrahydrofolate + L-Serine (R00945, EC 2.1.2.1). Catalysed by glycine hydroxymethyltransferase: glyA (RCFBP_20684).
* L-Serine => Pyruvate. L-Serine <=> Pyruvate + Ammonia (R00220, EC 4.3.1.17, 4.3.1.19). Catalysed by L-serine dehydratase: sdaA (RCFBP_10180); threonine dehydratase: RCFBP_20520, ilvA.
* 2-Oxoglutarate <=> L-Glutamate. L-Alanine + 2-Oxoglutarate <=> Pyruvate + L-Glutamate (R00258, EC 2.6.1.2). Catalysed by alanine-synthesizing transaminase: RCFBP_20100.
* (S)-1-Pyrroline-5-carboxylate => L-Proline. L-Proline + NAD+ <=> (S)-1-Pyrroline-5-carboxylate + NADH + H+ (R01248, EC 1.5.1.2). Catalysed by pyrroline-5-carboxylate reductase: proC.
* L-Phenylalanine => L-Tyrosine. Tetrahydrobiopterin + L-Phenylalanine + Oxygen <=> Dihydrobiopterin + L-Tyrosine + H2O (R01795, EC 1.14.16.1). Catalysed by phenylalanine-4-hydroxylase: phhA (RCFBP_10110).
* O-Acetyl-L-serine => S-Sulfo-L-cysteine. O-Acetyl-L-serine + Thiosulfate <=> S-Sulfo-L-cysteine + Acetate (R03132, EC 2.5.1.144). Catalysed by S-sulfo-L-cysteine synthase (O-acetyl-L-serine-dependent): cysM (RCFBP_20564).
* L-Histidinol => L-Histidine. L-Histidinol + 2 NAD+ + H2O <=> L-Histidine + 2 NADH + 2 H+ (R01158, EC 1.1.1.23). Catalysed by histidinol dehydrogenase: hisD.
* L-Leucine <=> 4-Methyl-2-oxopentanoate. L-Leucine + 2-Oxoglutarate <=> 4-Methyl-2-oxopentanoate + L-Glutamate (R01090, EC 2.6.1.42). Catalysed by branched-chain amino acid aminotransferase: ilvE.

This pathway is Biosynthesis of amino acids - Ralstonia solanacearum CFBP2957.
KEGG pathway rsc01230
Class: Pathway map

[Modules complete in this genome]
* Valine/isoleucine biosynthesis, pyruvate => valine / 2-oxobutanoate => isoleucine (M00019)
* Serine biosynthesis, glycerate-3P => serine (M00020)
* Shikimate pathway, phosphoenolpyruvate + erythrose-4P => chorismate (M00022)
* Tryptophan biosynthesis, chorismate => tryptophan (M00023)
* Phenylalanine biosynthesis, chorismate => phenylpyruvate => phenylalanine (M00024)
* Tyrosine biosynthesis, chorismate => HPP => tyrosine (M00025)
* Histidine biosynthesis, PRPP => histidine (M00026)
* Ornithine biosynthesis, glutamate => ornithine (M00028)
* Citrate cycle, first carbon oxidation, oxaloacetate => 2-oxoglutarate (M00010)
* Glycolysis, core module involving three-carbon compounds (M00002)
* PRPP biosynthesis, ribose-5P => PRPP (M00005)
* Pentose phosphate pathway, non-oxidative phase, fructose-6P => ribose-5P (M00007)
* Proline biosynthesis, glutamate => proline (M00015)
* Lysine biosynthesis, succinyl-DAP pathway, aspartate => lysine (M00016)
* Threonine biosynthesis, aspartate => homoserine => threonine (M00018)
* Isoleucine biosynthesis, threonine => 2-oxobutanoate => isoleucine (M00570)
* Leucine biosynthesis, 2-oxoisovalerate => 2-oxoisocaproate (M00432)
* Arginine biosynthesis, ornithine => arginine (M00844)
